One subsystem of AGORA2 Staphylococcus epidermidis NIHLM018, a genome-scale metabolic model of Staphylococcus epidermidis NIHLM018, version 2.01: 21 reactions and 28 genes.

- Citrate <-> cis-Aconitate + Water in the cytosol. aconitase (half-reaction A, Citrate hydro-lyase) (EC 4.2.1.3), encoded by (HMPREF9979_RS09405 or WP_002456207.1) and unknown gene.
- cis-Aconitate + Water <-> Isocitrate in the cytosol. aconitase (half-reaction B, Isocitrate hydro-lyase) (EC 4.2.1.3), encoded by unknown gene and (WP_002456207.1 or HMPREF9979_RS09405).
- Isocitrate + Nicotinamide adenine dinucleotide -> 2-Oxoglutarate + Carbon dioxide + Nicotinamide adenine dinucleotide - reduced in the cytosol. isocitrate dehydrogenase NAD irreversible, no gene assigned.
- 2-Oxoglutarate + proton + Thiamine diphosphate -> 3-Carboxy-1-hydroxypropyl-ThPP + Carbon dioxide in the cytosol. 2-oxoglutarate dehydrogenase (EC 1.2.4.2), encoded by 979215.3.2066_12.peg or 979215.3.2067_11.peg.
- 3-Carboxy-1-hydroxypropyl-ThPP + lipoamide <-> S-Succinyldihydrolipoamide + Thiamine diphosphate in the cytosol. 3-Carboxy-1-hydroxypropyl-ThPP:lipoamide (EC 1.2.4.2), encoded by 979215.3.2066_12.peg or 979215.3.2067_11.peg.
- Isocitrate + Nicotinamide adenine dinucleotide phosphate -> 2-Oxoglutarate + Carbon dioxide + Nicotinamide adenine dinucleotide phosphate - reduced in the cytosol. Isocitrate Dehydrogenase (NADP) (EC 1.1.1.42), encoded by 979215.3.1149_7.peg.
- Citrate + Coenzyme A + proton <-> Acetyl-CoA + Water + Oxaloacetate in the cytosol. Oxaloacetate synthase, reversible (EC 2.3.3.1, 2.3.3.3, 4.1.3.7), encoded by 979215.3.1148.peg.
- L-malate + Nicotinamide adenine dinucleotide <-> proton + Nicotinamide adenine dinucleotide - reduced + Oxaloacetate in the cytosol. Malate Dehydrogenase (EC 1.1.1.299, 1.1.1.37), encoded by 979215.3.235_38.peg.
- ITP(3-) + Oxaloacetate -> Carbon dioxide + IDP(3-) + Phosphoenolpyruvate in the cytosol. ITP oxaloacetate carboxy lyase adding ITP phosphoenolpyruvate forming, irreversible, encoded by HMPREF9979_RS07025 or WP_001830125.1.
- ATP + Oxaloacetate -> ADP + Carbon dioxide + Phosphoenolpyruvate in the cytosol. phosphoenolpyruvate carboxykinase (EC 4.1.1.49), encoded by 979215.3.1599_20.peg.
- Flavin adenine dinucleotide reduced + Ubiquinone-8 <-> Flavin adenine dinucleotide oxidized + Ubiquinol-8 in the cytosol. succinate dehyrdogenase (EC 1.3.99.1), encoded by (HMPREF9979_RS06800 and (sdhA or HMPREF9979_RS06795)) or HMPREF9979_RS06790.
- Fumarate + Ubiquinol-8 -> Ubiquinone-8 + Succinate in the cytosol. fumarate reductase (EC 1.3.99.1), no gene assigned.
- Flavin adenine dinucleotide oxidized + Succinate -> Flavin adenine dinucleotide reduced + Fumarate in the cytosol. succinate dehydrogenase, encoded by HMPREF9979_RS06790 and HMPREF9979_RS06800 and (HMPREF9979_RS06795 or sdhA).
- Fumarate + Water <-> L-malate in the cytosol. Fumarase (EC 4.2.1.2), encoded by 979215.3.1565_36.peg.
- Flavin adenine dinucleotide oxidized + L-malate -> Flavin adenine dinucleotide reduced + Oxaloacetate in the cytosol. (S)-Malate:FAD oxidoreductase, irreversible, encoded by HMPREF9979_RS05185 or lqo or HMPREF9979_RS06575 or HMPREF9979_RS00925 or WP_002485540.1 or HMPREF9979_RS07905.
- L-malate + Ubiquinone-8 -> Oxaloacetate + Ubiquinol-8 in the cytosol. Malate dehydrogenase (ubiquinone 8 as acceptor) (EC 1.1.5.4), encoded by 979215.3.1033_40.peg or 979215.3.763_40.peg.
- L-malate + Menaquinone 8 -> Menaquinol 8 + Oxaloacetate in the cytosol. Malate dehydrogenase (menaquinone 8 as acceptor) (EC 1.1.5.4), encoded by 979215.3.1033_40.peg or 979215.3.763_40.peg.
- Ubiquinone-8 + Succinate -> Fumarate + Ubiquinol-8 in the cytosol. succinate dehydrogenase (irreversible) (EC 1.3.5.2), encoded by 979215.3.991_28.peg or 979215.3.992_27.peg or 979215.3.993_32.peg.
- Menaquinone 8 + Succinate -> Fumarate + Menaquinol 8 in the cytosol. succinate dehydrogenase (irreversible) (menaquinone8), encoded by 979215.3.991_28.peg or 979215.3.992_27.peg or 979215.3.993_32.peg.
- ATP + Coenzyme A + Succinate <-> ADP + hydrogenphosphate + Succinyl-CoA in the cytosol. succinyl-CoA synthetase (ADP-forming) (EC 6.2.1.5), encoded by 979215.3.909_20.peg or 979215.3.910_21.peg.
- dihydrolipoamide + Succinyl-CoA -> S-Succinyldihydrolipoamide + Coenzyme A in the cytosol. succinyl-CoA:enzyme N6-(dihydrolipoyl)lysine S-succinyltransferase, irreversible, encoded by 979215.3.2066_12.peg or 979215.3.2067_11.peg.

Subsystem: Citric acid cycle